Enterococcus faecium 504 (maitevs/proyecto_redes): Methionine and cysteine metabolism
Organism: Enterococcus faecium 504
11 reactions and 25 genes.
The model file names no subsystems; reactions are grouped by the subsystem or pathway that their identifiers have in BiGG, VMH, KEGG or MetaCyc, so a group may be only a fragment of its pathway.

- 3-Mercaptolactate + NAD+ ⇌ H+ + 3-mercaptopyruvate + NADH in the cytosol. 3-Mercaptolactate:NAD+ Oxidoreductase, encoded by E6A31_RS06465 or HMPREF1347_RS11235 or E6A31_RS12500 or HMPREF1347_RS14500.
- 5-Methyltetrahydropteroyltri-L-glutamate + S-Adenosyl-L-homocysteine + H+ ⇌ S-Adenosyl-L-methionine + Tetrahydropteroyltri-L-glutamate in the cytosol. Methyltransferase, encoded by WP_002377731.1 or WP_002319098.1.
- 3 S-Adenosyl-L-methionine ⇌ 3 5-Methylthioadenosine + 4 H+ + Nicotianamine in the cytosol. S-adenosyl-L-methionine:S-adenosyl-L-methionine 3-amino-3-carboxypropyltransferase, encoded by HMPREF1347_RS11535 or WP_025478382.1.
- Acetyl-CoA + L-serine → O-Acetylserine + CoA in the cytosol. Serine acetyltransferase (EC 2.3.1.30), encoded by 1134805.3.2347_1.peg or 1134805.3.2502_3.peg.
- O-Acetylserine + Reduced thioredoxin + Thiosulfate(2-) ⇌ Acetate + L-cysteine + H+ + Sulfite + Oxidized thioredoxin in the cytosol. Cysteine synthase (Thiosulfate), encoded by WP_025478382.1 or HMPREF1347_RS11535.
- 3-Sulfolactate ⇌ H+ + Pyruvate + Sulfite in the cytosol. 3-sulfolactate bisulfite-lyase, encoded by HMPREF1347_RS14310 or gloA.
- L-Methionine Sulfoxide + Reduced thioredoxin ⇌ H2O + L-methionine + Oxidized thioredoxin in the cytosol. L-methionine-S-oxide reductase, reversible, encoded by HMPREF1347_RS15450 or HMPREF1347_RS06770 or HMPREF1347_RS08560.
- L-serine → Ammonium + Pyruvate in the cytosol. L-Serine Ammonia-Lyase Ec:4.3.1.17, encoded by HMPREF1347_RS06195 and HMPREF1347_RS06200.
- S-Adenosyl-L-homocysteine + H2O ⇌ Adenine + S-Ribosyl-L-homocysteine in the cytosol. S-adenosylhomocysteine nucleosidase reversible (EC 3.2.2.9), encoded by HMPREF1347_RS07005 and HMPREF1347_RS07005.
- S-Adenosyl-L-homocysteine + H2O ⇌ Adenosine + L-homocysteine in the cytosol. Adenosylhomocysteinase, encoded by WP_002318487.1 or WP_002318533.1 or HMPREF1347_RS09670 or HMPREF1347_RS15645 or WP_025478215.1 or WP_002377713.1.
- 5-Methyltetrahydropteroyltri-L-glutamate + L-homocysteine → L-methionine + Tetrahydropteroyltri-L-glutamate in the cytosol. 5 methyltetrahydropteroyltriglutamate homocysteine S methyltransferase, encoded by 1134805.3.2570_20.peg.

Genes: E6A31_RS06465, HMPREF1347_RS11235, E6A31_RS12500, HMPREF1347_RS14500, WP_025478382.1, HMPREF1347_RS11535, WP_002377731.1, WP_002319098.1, 1134805.3.2570_20.peg, 1134805.3.2347_1.peg, 1134805.3.2502_3.peg, HMPREF1347_RS15450, HMPREF1347_RS06770, HMPREF1347_RS08560, HMPREF1347_RS06195, HMPREF1347_RS06200, HMPREF1347_RS07005, WP_002318487.1, WP_002318533.1, HMPREF1347_RS09670, HMPREF1347_RS15645, WP_025478215.1, WP_002377713.1, HMPREF1347_RS14310, gloA